# Cardiolipin Biosynthesis CL(22:5(7Z,10Z,13Z,16Z,19Z)/16:0/18:1(9Z)/22:6(4Z,7Z,10Z,13Z,16Z,19Z)) (SMP0234069)

Organism: Homo sapiens
Category: Metabolite Pathway / Metabolic

## Description
Cardiolipin (CL) is an important component of the inner mitochondrial membrane where it constitutes about 20% of the total lipid composition. It is essential for the optimal function of numerous enzymes that are involved in mitochondrial energy metabolism (Wikipedia). Cardiolipin biosynthesis occurs mainly in the mitochondria, but there also exists an alternative synthesis route for CDP-diacylglycerol that takes place in the endoplasmic reticulum. This second route may supplement this pathway. All membrane-localized enzymes are coloured dark green in the image. First, dihydroxyacetone phosphate (or glycerone phosphate) from glycolysis is used by the cytosolic enzyme glycerol-3-phosphate dehydrogenase [NAD(+)] to synthesize sn-glycerol 3-phosphate. Second, the mitochondrial outer membrane enzyme glycerol-3-phosphate acyltransferase esterifies an acyl-group to the sn-1 position of sn-glycerol 3-phosphate to form 1-acyl-sn-glycerol 3-phosphate (lysophosphatidic acid or LPA). Third, the enzyme 1-acyl-sn-glycerol-3-phosphate acyltransferase converts LPA into phosphatidic acid (PA or 1,2-diacyl-sn-glycerol 3-phosphate) by esterifying an acyl-group to the sn-2 position of the glycerol backbone. PA is then transferred to the inner mitochondrial membrane to continue cardiolipin synthesis. Fourth, magnesium-dependent phosphatidate cytidylyltransferase catalyzes the conversion of PA into CDP-diacylglycerol. Fifth, CDP-diacylglycerol--glycerol-3-phosphate 3-phosphatidyltransferase synthesizes phosphatidylglycerophosphate (PGP). Sixth, phosphatidylglycerophosphatase and protein-tyrosine phosphatase dephosphorylates PGP to form phosphatidylglycerol (PG). Last, cardiolipin synthase catalyzes the synthesis of cardiolipin by transferring a phosphatidyl group from a second CDP-diacylglycerol to PG. It requires a divalent metal cation cofactor.

## Reactions among these elements
1. Cytidine triphosphate + PA(22:5(7Z,10Z,13Z,16Z,19Z)/16:0) => Pyrophosphate + CDP-DG(22:5(7Z,10Z,13Z,16Z,19Z)/16:0); catalyst: Phosphatidate cytidylyltransferase 2 (CDS2)
2. Dihydroxyacetone phosphate + NADH => Glycerol 3-phosphate + NAD; catalyst: Glycerol-3-phosphate dehydrogenase [NAD(+)], cytoplasmic (GPD1)
3. CDP-DG(22:5(7Z,10Z,13Z,16Z,19Z)/16:0) + Glycerol 3-phosphate => PGP(22:5(7Z,10Z,13Z,16Z,19Z)/16:0) + Cytidine monophosphate; catalyst: CDP-diacylglycerol--glycerol-3-phosphate 3-phosphatidyltransferase, mitochondrial (PGS1)
4. Clupanodonoyl-CoA + Glycerol 3-phosphate => Coenzyme A + LysoPA(22:5(7Z,10Z,13Z,16Z,19Z)/0:0); catalyst: Glycerol-3-phosphate acyltransferase (GPAM)

## Proteins
Glycerol-3-phosphate dehydrogenase [NAD(+)], cytoplasmic (GPD1, P21695); 1-Acyl-sn-glycerol-3-phosphate acyltransferase epsilon (AGPAT5, Q9NUQ2); Phosphatidate cytidylyltransferase 2 (CDS2, O95674); CDP-diacylglycerol--glycerol-3-phosphate 3-phosphatidyltransferase, mitochondrial (PGS1, Q32NB8); Phosphatidylglycerophosphatase and protein-tyrosine phosphatase 1 (PTPMT1, Q8WUK0); Cardiolipin synthase (CRLS1, Q9UJA2); Glycerol-3-phosphate acyltransferase

## Genes in the diagram
GPAM

## Metabolites
CDP-DG(18:1(9Z)/22:6(4Z,7Z,10Z,13Z,16Z,19Z)); CDP-DG(22:5(7Z,10Z,13Z,16Z,19Z)/16:0); Clupanodonoyl-CoA; Coenzyme A; Cytidine monophosphate; Cytidine triphosphate; Dihydroxyacetone phosphate; Glycerol 3-phosphate; Hydrogen Ion; LysoPA(22:5(7Z,10Z,13Z,16Z,19Z)/0:0); NAD; NADH; PA(22:5(7Z,10Z,13Z,16Z,19Z)/16:0); PG(16:0/16:0); PGP(22:5(7Z,10Z,13Z,16Z,19Z)/16:0); Phosphate; Pyrophosphate; Water

## References
PMID 16678169, PMID 21173190, PMID 22409430, PMID 16460752, PMID 24549054, PMID 7772607, PMID 14702039, PMID 17974005